Gut microbiome atlas model msp_0713: Nicotinate and nicotinamide metabolism
Organism: [Clostridium] citroniae (metagenomic species pangenome msp_0713)
13 reactions.
The model file names no subsystems; reactions are grouped by the subsystem or pathway that their identifiers have in BiGG, VMH, KEGG or MetaCyc, so a group may be only a fragment of its pathway.

- O2 + L-Aspartate → H2O2 + H+ + Iminoaspartate in the cytosol. L-aspartate oxidase (EC 1.4.3.16), no gene assigned.
- NADPH + H+ + 6-Hydroxynicotinate → H2O + NADP + Niacin in the cytosol. nicotinate:NADP+ 6-oxidoreductase (hydroxylating) (EC 1.17.1.5), no gene assigned.
- PPi + Nicotinate ribonucleotide ⇌ H+ + PRPP + Niacin in the cytosol. Nicotinate D-ribonucleotide:pyrophosphate phosphoribosyltransferase (EC 2.4.2.11), no gene assigned.
- Phosphate + Nicotinate D-ribonucleoside ⇌ Niacin + Ribose 1-phosphate in the cytosol. Nicotinate D-ribonucleoside:orthophosphate ribosyltransferase (EC 2.4.2.1), no gene assigned.
- Phosphate + N-Ribosylnicotinamide ⇌ Nicotinamide + Ribose 1-phosphate in the cytosol. N-Ribosylnicotinamide:orthophosphate ribosyltransferase (EC 2.4.2.1), no gene assigned.
- H2O + Nicotinamide ribonucleotide → Phosphate + H+ + N-Ribosylnicotinamide in the cytosol. Nicotinamide ribonucleotide phosphohydrolase (EC 3.1.3.5), no gene assigned.
- H2O + N-Ribosylnicotinamide → H+ + D-Ribose + Nicotinamide in the cytosol. N-Ribosylnicotinamide ribohydrolase (EC 3.2.2.1), no gene assigned.
- ATP + Nicotinate ribonucleotide ⇌ PPi + Deamido-NAD in the cytosol. ATP:nicotinamide-nucleotide adenylyltransferase (EC 2.7.7.1, 2.7.7.18), no gene assigned.
- H2O + ATP + L-Glutamine + Deamido-NAD → NAD + PPi + AMP + L-Glutamate in the cytosol. Deamido-NAD+:L-glutamine amido-ligase (AMP-forming) (EC 6.3.5.1), no gene assigned.
- H2O + Nicotinate ribonucleotide → Phosphate + H+ + Nicotinate D-ribonucleoside in the cytosol. Nicotinate D-ribonucleotide phosphohydrolase (EC 3.1.3.5), no gene assigned.
- NADP + L-Aspartate → NADPH + 2 H+ + Iminoaspartate in the cytosol. L-aspartate:NADP+ oxidoreductase (deaminating) (EC 1.4.1.21), no gene assigned.
- NAD + L-Aspartate → NADH + 2 H+ + Iminoaspartate in the cytosol. L-aspartate:NAD+ oxidoreductase (deaminating) (EC 1.4.1.21), no gene assigned.
- NADH + H+ + 2-Formylglutarate ⇌ NAD + (S)-2-(Hydroxymethyl)glutarate in the cytosol. (S)-2-hydroxymethylglutarate:NAD+ oxidoreductase (EC 1.1.1.291), no gene assigned.